One subsystem of AGORA2 Escherichia coli DEC10B, a genome-scale metabolic model of Escherichia coli DEC10B, version 2.01: 5 reactions and 7 genes.

1. Propanoate:CoA ligase (AMP-forming) irreversible
   ATP + H+ + Propionate → Propinol adenylate + Diphosphate  (cytosol)
   Genes: BE88_RS27665 or WP_000078239.1

2. Propinol Adenylate:Coa Ligase (AMP-Forming) Ec:6.2.1.17 Ec:6.2.1.1
   Propinol adenylate + CoA ⇌ AMP + H+ + Propanoyl-CoA  (cytosol)
   Genes: WP_000078239.1 or BE88_RS27665

3. ATP:(R)-Glycerate 3-Phosphotransferase Ec:2.7.1.31
   ATP + D-glycerate → 3-Phospho-D-glycerate + ADP + H+  (cytosol)
   Genes: (BE88_RS04380 or WP_001315307.1) or (BE88_RS13195 or BE88_RS18570)

4. Isocitrate:NADP+ Oxidoreductase (Decarboxylating) Ec:1.1.1.42
   Isocitrate + NADP+ ⇌ oxalatosuccinate(3-) + H+ + NADPH  (cytosol)
   Genes: BE88_RS10180

5. Oxalosuccinate:NADP+ Oxidoreductase (Decarboxylating) Ec:1.1.1.42
   oxalatosuccinate(3-) + H+ → 2-Oxoglutarate + CO2  (cytosol)
   Genes: BE88_RS10180

Subsystem: Unassigned